C5-Branched dibasic acid metabolism - Brucella abortus 63 75
KEGG pathway babt00660
Organism: Brucella abortus 63 75 (Prokaryotes > Bacteria > Alphaproteobacteria > Brucella)
Derived from the reference map by orthology, which does not show that the pathway is active here.
Class: Metabolism > Carbohydrate metabolism

## Isoleucine biosynthesis, pyruvate => 2-oxobutanoate (module M00535, partly present)
1. Pyruvate => (R)-2-Methylmalate. Reaction R07399. No gene is listed for this step.
2. (R)-2-Methylmalate <=> 2-Methylmaleate. (R)-2-Methylmalate <=> 2-Methylmaleate + H2O (R03896, EC 4.2.1.35). Catalysed by 3-isopropylmalate/(R)-2-methylmalate dehydratase large subunit: leuC (DK49_1606); 3-isopropylmalate/(R)-2-methylmalate dehydratase small subunit: leuD (DK49_2887).
3. 2-Methylmaleate <=> D-erythro-3-Methylmalate. 2-Methylmaleate + H2O <=> D-erythro-3-Methylmalate (R03898, EC 4.2.1.35). Catalysed by 3-isopropylmalate/(R)-2-methylmalate dehydratase large subunit: leuC; 3-isopropylmalate/(R)-2-methylmalate dehydratase small subunit: leuD.
4. D-erythro-3-Methylmalate <=> 2-Oxobutanoate. 2-Oxobutanoate + CO2 + NADH + H+ <=> D-erythro-3-Methylmalate + NAD+ (R00994, EC 1.1.1.85). Catalysed by 3-isopropylmalate dehydrogenase: leuB (DK49_2894).

## Further reactions
Pyruvate => (S)-2-Acetolactate. (S)-2-Acetolactate + CO2 <=> 2 Pyruvate (R00226, EC 2.2.1.6). Catalysed by acetolactate synthase I/II/III large subunit: ilvB (DK49_1133), DK49_2949; acetolactate synthase I/III small subunit: ilvN (DK49_1132).
Itaconate <=> Itaconyl-CoA. ATP + Itaconate + CoA <=> ADP + Orthophosphate + Itaconyl-CoA (R02404, EC 6.2.1.5). Catalysed by succinyl-CoA synthetase alpha subunit: sucD (DK49_1625); succinyl-CoA synthetase beta subunit: sucC (DK49_1626).
Itaconyl-CoA <=> Itaconate. Succinyl-CoA + Itaconate <=> Succinate + Itaconyl-CoA (R02407, EC 2.8.3.-). Catalysed by itaconate CoA-transferase: DK49_2268.
(S)-2-Methylmalate <=> (3S)-Citramalyl-CoA. Succinyl-CoA + (S)-2-Methylmalate <=> Succinate + (3S)-Citramalyl-CoA (R03154, EC 2.8.3.22). Catalysed by itaconate CoA-transferase: DK49_2268.
